One subsystem of filtered-Reactions.tbl (DriesClose/Validation-PaRMMoSaHN), a genome-scale metabolic model of an organism or community that the file does not name: 4 reactions and 3 genes.

- Phosphate + Maltose => D-Glucose + beta-D-Glucose 1-phosphate in the cytosol. Maltose:phosphate 1-beta-D-glucosyltransferase (EC 2.4.1.8), encoded by MAHDIM_02780 or MAHDIM_09445. KEGG R01555, R06040; MetaNetX MNXR101717.
- beta-D-Glucose 1-phosphate <=> beta-D-Glucose 6-phosphate in the cytosol. beta-D-Glucose 1-phosphate 1,6-phosphomutase (EC 5.4.2.6), encoded by MAHDIM_02785. KEGG R02728; MetaNetX MNXR102549.
- Phosphate + beta-Maltose => beta-D-Glucose 1-phosphate + ALPHA-D-GLUCOSE in the cytosol. Maltose:phosphate 1-beta-D-glucosyltransferase (EC 2.4.1.8), encoded by MAHDIM_02780 or MAHDIM_09445.
- Phosphate + Maltose => beta-D-Glucose 1-phosphate + ALPHA-D-GLUCOSE in the cytosol. Maltose:phosphate 1-beta-D-glucosyltransferase (EC 2.4.1.8), encoded by MAHDIM_02780 or MAHDIM_09445.

Subsystem: maltose degradation